Citrate cycle (TCA cycle) in Senegalimassilia anaerobia JC110
Subsystem of 1034345.3 (emmamglass/ProbioticsAndWomensHealth), a genome-scale metabolic model of Senegalimassilia anaerobia JC110. It holds 6 reactions and 13 genes.
The model file names no subsystems; reactions are grouped by the subsystem or pathway that their identifiers have in BiGG, VMH, KEGG or MetaCyc, so a group may be only a fragment of its pathway.
Identifiers like eyy:EGYY_08670 are KEGG genes, often of other species, which seem to stand in for this genome's matching genes.

1. Complex_II, EC 1.3.5.1
   Succinate + Q ⇌ Fumarate + QH2  (cytosol)
   Genes: eyy:EGYY_08670 or ele:Elen_0172 or pxv:FXF36_03685 or sutt:SUTMEG_13320 or ele:Elen_1395 or amt:Amet_3863 or ele:Elen_2354 or aeq:AEQU_1947

2. Fumarate Hydratase, EC 4.2.1.2
   L-Malate ⇌ H2O + Fumarate  (cytosol)
   Genes: aeq:AEQU_1366 or aeq:AEQU_1365

3. Citrate Synthase, EC 2.3.3.1, 2.3.3.16, 2.3.3.3
   H2O + Acetyl-CoA + Oxaloacetate → CoA + H+ + Citrate  (cytosol)
   Genes: ele:Elen_0085

4. Aconitate Hydratase, EC 4.2.1.3, 4.2.1.4
   Citrate ⇌ H2O + cis-Aconitate  (cytosol)
   Genes: ele:Elen_2333

5. Aconitate Hydratase, Cytoplasmic, Putative / Citrate Hydro-Lyase/Aconitase, Putative, EC 4.2.1.3
   cis-Aconitate + H2O ⇌ Isocitrate  (cytosol)
   Genes: ele:Elen_2333

6. Isocitrate dehydrogenase (NAD+), EC 1.1.1.286, 1.1.1.41
   NAD + Isocitrate → NADH + CO2 + 2-Oxoglutarate  (cytosol)
   Genes: ele:Elen_2334

Genes: eyy:EGYY_08670, ele:Elen_0172, pxv:FXF36_03685, sutt:SUTMEG_13320, ele:Elen_1395, amt:Amet_3863, ele:Elen_2354, aeq:AEQU_1947, ele:Elen_2333, ele:Elen_0085, aeq:AEQU_1366, aeq:AEQU_1365, ele:Elen_2334